Phosphatidylcholine Biosynthesis PC(22:2(13Z,16Z)/18:1(11Z)) (SMP0014859, PW015730)

Organism: Homo sapiens
Category: Metabolite Pathway / Metabolic

Description
Phosphatidylcholines (PC) are a class of phospholipids that incorporate a phosphocholine headgroup into a diacylglycerol backbone. They are the most abundant phospholipid in eukaryotic cell membranes and has both structural and signalling roles. In eukaryotes, there exist two phosphatidylcholine biosynthesis pathways: the Kennedy pathway and the methylation pathway. The Kennedy pathway begins with the direct phosphorylation of free choline into phosphocholine followed by conversion into CDP-choline and subsequently phosphatidylcholine. It is the major synthesis route in animals. The methylation pathway involves the 3 successive methylations of phosphatidylethanolamine to form phosphatidylcholine. The first reaction of the Kennedy pathway involves the cytosol-localized enzyme choline/ethanolamine kinase catalyzing the conversion of choline into phosphocholine. Second, choline-phosphate cytidylyltransferase, localized to the endoplasmic reticulum membrane, catalyzes the conversion of phosphocholine to CDP-choline. Last, choline/ethanolaminephosphotransferase catalyzes phosphatidylcholine biosynthesis from CDP-choline. It requires either magnesium or manganese ions as cofactors. A parallel Kennedy pathway forms phosphatidylethanolamine from ethanolamine - the only difference being a different enzyme, ethanolamine-phosphate cytidylyltransferase, catalyzing the second step. Phosphatidylethanolamine is also synthesized from phosphatidylserine in the mitochondrial membrane by phosphatidylserine decarboxylase. Phosphatidylethanolamine funnels into the methylation pathway in which phosphatidylethanolamine N-methyltransferase (PEMT) then catalyzes three sequential N-methylation steps to convert phosphatidylethanolamine to phosphatidylcholine. PEMT uses S-adenosyl-L-methionine as a methyl donor.

Proteins
Phosphatidylethanolamine N-methyltransferase (PEMT, Q9UBM1); Phosphatidylserine decarboxylase proenzyme (PISD, Q9UG56); Ethanolamine-phosphate cytidylyltransferase (PCYT2, Q99447); Choline/ethanolaminephosphotransferase 1 (CEPT1, Q9Y6K0); Choline kinase alpha (CHKA, P35790); Choline-phosphate cytidylyltransferase A (PCYT1A, P49585)

Metabolites
Adenosine diphosphate; Adenosine triphosphate; CDP-Choline; CDP-Ethanolamine; Carbon dioxide; Choline; Cytidine monophosphate; Cytidine triphosphate; DG(22:2(13Z,16Z)/18:1(11Z)/0:0); Ethanolamine; Hydrogen Ion; O-Phosphoethanolamine; PC(22:2(13Z,16Z)/18:1(11Z)); PE(22:2(13Z,16Z)/18:1(11Z)); PE-NMe(22:2(13Z,16Z)/18:1(11Z)); PE-NMe2(22:2(13Z,16Z)/18:1(11Z)); PS(22:2(13Z,16Z)/18:1(11Z)); Phosphorylcholine; Pyrophosphate; S-Adenosylhomocysteine; S-Adenosylmethionine

Reactions and transport
1. Ethanolamine + Adenosine triphosphate => Adenosine diphosphate + Hydrogen Ion + O-Phosphoethanolamine; catalysed by Choline kinase alpha (CHKA); EC 2.7.1.82
2. Cytidine triphosphate + O-Phosphoethanolamine => CDP-Ethanolamine + Pyrophosphate; catalysed by Ethanolamine-phosphate cytidylyltransferase (PCYT2); EC 2.7.7.14
3. CDP-Ethanolamine + DG(22:2(13Z,16Z)/18:1(11Z)/0:0) => Cytidine monophosphate + PE(22:2(13Z,16Z)/18:1(11Z)); catalysed by Choline/ethanolaminephosphotransferase 1 (CEPT1)
4. PE(22:2(13Z,16Z)/18:1(11Z)) + S-Adenosylmethionine => S-Adenosylhomocysteine + PE-NMe(22:2(13Z,16Z)/18:1(11Z)); catalysed by Phosphatidylethanolamine N-methyltransferase (PEMT)
5. PE-NMe(22:2(13Z,16Z)/18:1(11Z)) + S-Adenosylmethionine => PE-NMe2(22:2(13Z,16Z)/18:1(11Z)) + S-Adenosylhomocysteine; catalysed by Phosphatidylethanolamine N-methyltransferase (PEMT); EC 2.1.1.71
6. PE-NMe2(22:2(13Z,16Z)/18:1(11Z)) + S-Adenosylmethionine => S-Adenosylhomocysteine + PC(22:2(13Z,16Z)/18:1(11Z)); catalysed by Phosphatidylethanolamine N-methyltransferase (PEMT); EC 2.1.1.71
7. Choline + Adenosine triphosphate => Adenosine diphosphate + Phosphorylcholine; catalysed by Choline kinase alpha (CHKA)
8. Cytidine triphosphate + Phosphorylcholine => CDP-Choline + Pyrophosphate; catalysed by Choline-phosphate cytidylyltransferase A (PCYT1A); EC 2.7.7.15
9. DG(22:2(13Z,16Z)/18:1(11Z)/0:0) + CDP-Choline => Cytidine monophosphate + PC(22:2(13Z,16Z)/18:1(11Z)) + Hydrogen Ion; catalysed by Choline/ethanolaminephosphotransferase 1 (CEPT1)
10. PS(22:2(13Z,16Z)/18:1(11Z)) => PE(22:2(13Z,16Z)/18:1(11Z)) + Carbon dioxide; catalysed by Phosphatidylserine decarboxylase proenzyme (PISD)

References
PMID 19915674, PMID 22791820, PMID 10893425, PMID 24387990, PMID 24387991, PMID 7918629, PMID 9083101, PMID 14702039